One subsystem of Path2Models BMID000000140398, a genome-scale metabolic model of Spirochaeta thermophila (strain ATCC 49972 / DSM 6192 / RI 19.B1): 10 reactions and 10 genes.
The model assigns no subsystems; reactions are grouped by the KEGG pathway of their KEGG reaction, so a group may be only a fragment of its pathway. Arrows are two-way because the pipeline did not curate directions.

- H(+) + ATP + flavin mononucleotide <-> diphosphate(3-) + FAD in the intracellular. ATP:FMN adenylyltransferase (EC 2.7.7.2), encoded by STHERM_c11150 or MetaCyc_GI3Y_1115_MONOMER. KEGG R00161.
- 3 H2O + GTP <-> 2 H(+) + diphosphate(3-) + formate + 2,5-diamino-4-hydroxy-6-(5-phosphonatoribosylamino)pyrimidine(3-) in the intracellular. GTP 7,8-8,9-dihydrolase (diphosphate-forming) (EC 3.5.4.25), encoded by STHERM_c04480 or MetaCyc_GI3Y_448_MONOMER. KEGG R00425.
- H(+) + H2O + 2,5-diamino-4-hydroxy-6-(5-phosphonatoribosylamino)pyrimidine(3-) <-> NH4(+) + 5-amino-6-(5-phospho-D-ribosylamino)uracil in the intracellular. 2,5-Diamino-6-hydroxy-4-(5-phosphoribosylamino)-pyrimidine 2-aminohydrolase (EC 3.5.4.26), encoded by STHERM_c04460 or MetaCyc_GI3Y_446_MONOMER. KEGG R03459.
- H(+) + 5-amino-6-(5-phospho-D-ribosylamino)uracil + NADPH <-> 5-amino-6-(5-phospho-D-ribitylamino)uracil + NADP(+) in the intracellular. 5-amino-6-(5-phosphoribitylamino)uracil:NADP+ 1'-oxidoreductase (EC 1.1.1.193), encoded by STHERM_c04460 or MetaCyc_GI3Y_446_MONOMER. KEGG R03458.
- 5-amino-6-(D-ribitylamino)uracil + phosphate <-> 5-amino-6-(5-phospho-D-ribitylamino)uracil + H2O in the intracellular. R07280 (EC 3.1.3.-), no gene assigned. KEGG R07280.
- H(+) + 1-deoxy-L-glycero-tetrulose 4-phosphate + formate <-> D-ribulose 5-phosphate(2-) in the intracellular. D-ribulose 5-phosphate formate-lyase (L-3,4-dihydroxybutan-2-one 4-phosphate-forming) (EC 4.1.99.12), encoded by STHERM_c04480 or MetaCyc_GI3Y_448_MONOMER. KEGG R07281.
- H(+) + flavin mononucleotide + ADP <-> riboflavin + ATP in the intracellular. ATP:riboflavin 5'-phosphotransferase (EC 2.7.1.26), encoded by STHERM_c11150 or MetaCyc_GI3Y_1115_MONOMER. KEGG R00549.
- H(+) + riboflavin + 5-amino-6-(D-ribitylamino)uracil <-> H(+) + 2 6,7-dimethyl-8-(1-D-ribityl)lumazine in the intracellular. 6,7-Dimethyl-8-(1-D-ribityl)lumazine:6,7-dimethyl-8-(1-D-ribityl)lumazine 2,3-butanediyltransferase (EC 2.5.1.9), encoded by STHERM_c04470 or MetaCyc_GI3Y_447_MONOMER or MetaCyc_GI3Y_449_MONOMER. KEGG R00066.
- H(+) + 6,7-dimethyl-8-(1-D-ribityl)lumazine + 2 H2O + phosphate <-> H(+) + 1-deoxy-L-glycero-tetrulose 4-phosphate + 5-amino-6-(D-ribitylamino)uracil in the intracellular. 5-amino-6-(D-ribitylamino)uracil butanedionetransferase (EC 2.5.1.78, 2.5.1.9), encoded by STHERM_c04490 or MetaCyc_GI3Y_449_MONOMER. KEGG R04457.
- H(+) + CDP + flavin mononucleotide <-> riboflavin + CTP(3-) in the intracellular. CTP:riboflavin 5'-phosphotransferase (EC 2.7.1.161), encoded by STHERM_c11150. KEGG R08574.

Genes: STHERM_c04480, MetaCyc_GI3Y_448_MONOMER, STHERM_c11150, MetaCyc_GI3Y_1115_MONOMER, STHERM_c04460, MetaCyc_GI3Y_446_MONOMER, STHERM_c04490, MetaCyc_GI3Y_449_MONOMER, STHERM_c04470, MetaCyc_GI3Y_447_MONOMER

Subsystem: Riboflavin metabolism